Phosphatidylcholine Biosynthesis PC(16:0/20:0) (SMP0014315, PW015186)

Organism: Homo sapiens
Category: Metabolic

Summary:
Phosphatidylcholines (PC) are a class of phospholipids that incorporate a phosphocholine headgroup into a diacylglycerol backbone. They are the most abundant phospholipid in eukaryotic cell membranes and has both structural and signalling roles. In eukaryotes, there exist two phosphatidylcholine biosynthesis pathways: the Kennedy pathway and the methylation pathway. The Kennedy pathway begins with the direct phosphorylation of free choline into phosphocholine followed by conversion into CDP-choline and subsequently phosphatidylcholine. It is the major synthesis route in animals. The methylation pathway involves the 3 successive methylations of phosphatidylethanolamine to form phosphatidylcholine. The first reaction of the Kennedy pathway involves the cytosol-localized enzyme choline/ethanolamine kinase catalyzing the conversion of choline into phosphocholine. Second, choline-phosphate cytidylyltransferase, localized to the endoplasmic reticulum membrane, catalyzes the conversion of phosphocholine to CDP-choline. Last, choline/ethanolaminephosphotransferase catalyzes phosphatidylcholine biosynthesis from CDP-choline. It requires either magnesium or manganese ions as cofactors. A parallel Kennedy pathway forms phosphatidylethanolamine from ethanolamine - the only difference being a different enzyme, ethanolamine-phosphate cytidylyltransferase, catalyzing the second step. Phosphatidylethanolamine is also synthesized from phosphatidylserine in the mitochondrial membrane by phosphatidylserine decarboxylase. Phosphatidylethanolamine funnels into the methylation pathway in which phosphatidylethanolamine N-methyltransferase (PEMT) then catalyzes three sequential N-methylation steps to convert phosphatidylethanolamine to phosphatidylcholine. PEMT uses S-adenosyl-L-methionine as a methyl donor.

Reactions and transport:
1. PS(16:0/20:0) => PE(16:0/20:0) + Carbon dioxide; catalysed by Phosphatidylserine decarboxylase proenzyme (PISD)
2. PE(16:0/20:0) + S-Adenosylmethionine => S-Adenosylhomocysteine + PE-NMe(16:0/20:0); catalysed by Phosphatidylethanolamine N-methyltransferase (PEMT)
3. PE-NMe(16:0/20:0) + S-Adenosylmethionine => S-Adenosylhomocysteine + PE-NMe2(16:0/20:0); catalysed by Phosphatidylethanolamine N-methyltransferase (PEMT); EC 2.1.1.71
4. PE-NMe2(16:0/20:0) + S-Adenosylmethionine => PC(16:0/20:0) + S-Adenosylhomocysteine; catalysed by Phosphatidylethanolamine N-methyltransferase (PEMT); EC 2.1.1.71
5. Ethanolamine + Adenosine triphosphate => Adenosine diphosphate + Hydrogen Ion + O-Phosphoethanolamine; catalysed by Choline kinase alpha (CHKA); EC 2.7.1.82
6. Cytidine triphosphate + O-Phosphoethanolamine => CDP-Ethanolamine + Pyrophosphate; catalysed by Ethanolamine-phosphate cytidylyltransferase (PCYT2); EC 2.7.7.14
7. CDP-Ethanolamine + DG(16:0/20:0/0:0) => Cytidine monophosphate + PE(16:0/20:0); catalysed by Choline/ethanolaminephosphotransferase 1 (CEPT1)
8. Choline + Adenosine triphosphate => Adenosine diphosphate + Phosphorylcholine; catalysed by Choline kinase alpha (CHKA)
9. Cytidine triphosphate + Phosphorylcholine => CDP-Choline + Pyrophosphate; catalysed by Choline-phosphate cytidylyltransferase A (PCYT1A); EC 2.7.7.15
10. DG(16:0/20:0/0:0) + CDP-Choline => Cytidine monophosphate + PC(16:0/20:0) + Hydrogen Ion; catalysed by Choline/ethanolaminephosphotransferase 1 (CEPT1)

Proteins:
Phosphatidylethanolamine N-methyltransferase (PEMT, Q9UBM1); Phosphatidylserine decarboxylase proenzyme (PISD, Q9UG56); Ethanolamine-phosphate cytidylyltransferase (PCYT2, Q99447); Choline/ethanolaminephosphotransferase 1 (CEPT1, Q9Y6K0); Choline kinase alpha (CHKA, P35790); Choline-phosphate cytidylyltransferase A (PCYT1A, P49585)

Metabolites:
Adenosine diphosphate; Adenosine triphosphate; CDP-Choline; CDP-Ethanolamine; Carbon dioxide; Choline; Cytidine monophosphate; Cytidine triphosphate; DG(16:0/20:0/0:0); Ethanolamine; Hydrogen Ion; O-Phosphoethanolamine; PC(16:0/20:0); PE(16:0/20:0); PE-NMe(16:0/20:0); PE-NMe2(16:0/20:0); PS(16:0/20:0); Phosphorylcholine; Pyrophosphate; S-Adenosylhomocysteine; S-Adenosylmethionine

References:
PMID 19915674, PMID 22791820, PMID 10893425, PMID 24387990, PMID 24387991, PMID 7918629, PMID 9083101, PMID 14702039